Cardiolipin Biosynthesis CL(8:0/i-13:0/i-15:0/a-17:0) (SMP0378238)

Organism: Homo sapiens
Category: Metabolite Pathway / Metabolic

Reactions among these elements:
1. Dihydroxyacetone phosphate + NADH => Glycerol 3-phosphate + NAD; catalyst: Glycerol-3-phosphate dehydrogenase [NAD(+)], cytoplasmic (GPD1)
2. Octanoyl-CoA + Glycerol 3-phosphate => Coenzyme A + LysoPA(8:0/0:0); catalyst: Glycerol-3-phosphate acyltransferase (GPAM)
3. LysoPA(8:0/0:0) + Isotridecanoyl-CoA => Coenzyme A + PA(8:0/i-13:0); catalyst: 1-Acyl-sn-glycerol-3-phosphate acyltransferase epsilon

Proteins:
Glycerol-3-phosphate dehydrogenase [NAD(+)], cytoplasmic (GPD1, P21695); 1-Acyl-sn-glycerol-3-phosphate acyltransferase epsilon (AGPAT5, Q9NUQ2); Phosphatidate cytidylyltransferase 2 (CDS2, O95674); CDP-diacylglycerol--glycerol-3-phosphate 3-phosphatidyltransferase, mitochondrial (PGS1, Q32NB8); Phosphatidylglycerophosphatase and protein-tyrosine phosphatase 1 (PTPMT1, Q8WUK0); Cardiolipin synthase (CRLS1, Q9UJA2); Glycerol-3-phosphate acyltransferase

Genes in the diagram:
GPAM

Metabolites:
CDP-DG(i-15:0/a-17:0); Coenzyme A; Cytidine monophosphate; Cytidine triphosphate; Dihydroxyacetone phosphate; Glycerol 3-phosphate; Hydrogen Ion; Isotridecanoyl-CoA; LysoPA(8:0/0:0); NAD; NADH; Octanoyl-CoA; PA(8:0/i-13:0); PG(16:0/16:0); Phosphate; Pyrophosphate; Water

Summary:
Cardiolipin (CL) is an important component of the inner mitochondrial membrane where it constitutes about 20% of the total lipid composition. It is essential for the optimal function of numerous enzymes that are involved in mitochondrial energy metabolism (Wikipedia). Cardiolipin biosynthesis occurs mainly in the mitochondria, but there also exists an alternative synthesis route for CDP-diacylglycerol that takes place in the endoplasmic reticulum. This second route may supplement this pathway. All membrane-localized enzymes are coloured dark green in the image. First, dihydroxyacetone phosphate (or glycerone phosphate) from glycolysis is used by the cytosolic enzyme glycerol-3-phosphate dehydrogenase [NAD(+)] to synthesize sn-glycerol 3-phosphate. Second, the mitochondrial outer membrane enzyme glycerol-3-phosphate acyltransferase esterifies an acyl-group to the sn-1 position of sn-glycerol 3-phosphate to form 1-acyl-sn-glycerol 3-phosphate (lysophosphatidic acid or LPA). Third, the enzyme 1-acyl-sn-glycerol-3-phosphate acyltransferase converts LPA into phosphatidic acid (PA or 1,2-diacyl-sn-glycerol 3-phosphate) by esterifying an acyl-group to the sn-2 position of the glycerol backbone. PA is then transferred to the inner mitochondrial membrane to continue cardiolipin synthesis. Fourth, magnesium-dependent phosphatidate cytidylyltransferase catalyzes the conversion of PA into CDP-diacylglycerol. Fifth, CDP-diacylglycerol--glycerol-3-phosphate 3-phosphatidyltransferase synthesizes phosphatidylglycerophosphate (PGP). Sixth, phosphatidylglycerophosphatase and protein-tyrosine phosphatase dephosphorylates PGP to form phosphatidylglycerol (PG). Last, cardiolipin synthase catalyzes the synthesis of cardiolipin by transferring a phosphatidyl group from a second CDP-diacylglycerol to PG. It requires a divalent metal cation cofactor.

References:
PMID 16678169, PMID 21173190, PMID 22409430, PMID 16460752, PMID 24549054, PMID 7772607, PMID 14702039, PMID 17974005